thioredoxin pathway in an organism or community that the file does not name
Subsystem of SRR22360846_bin.1 (ParkinsonLab/Chicken_microbiome), a genome-scale metabolic model of an organism or community that the file does not name. It holds 3 reactions and 1 gene.

1. NADPH:oxidized-thioredoxin oxidoreductase, EC 1.8.1.9, 1.6.4.5
   H+ + NADPH + trdox -> NADP + trdrd  (cytosol)
   Genes: k141_52448_4721_5590

2. L-cysteine,glutathione:NADP+ oxidoreductase (disulfide-forming), EC 1.8.1.9, 1.6.4.5
   NADPH + S-Glutathionyl-L-cysteine -> NADP + GSH + L-Cysteine  (cytosol)
   Genes: k141_52448_4721_5590

3. methaneselenol:NADP+ oxidoreductase, EC 1.8.1.9, 1.6.4.5
   2 H+ + 2 NADPH + Methylselenic acid -> 2 H2O + 2 NADP + Methaneselenol  (cytosol)
   Genes: k141_52448_4721_5590